One subsystem of AGORA 1.03 Listeria monocytogenes 4b F2365, a genome-scale metabolic model of Listeria monocytogenes 4b F2365: 3 reactions and 3 genes.

1. ATP:(R)-Glycerate 3-Phosphotransferase Ec:2.7.1.31
   ATP + D-glycerate → 3-Phospho-D-glycerate + ADP + H+  (cytosol)
   Genes: 265669.14.peg.2712 or 265669.14.peg.2812

2. Isocitrate:NADP+ Oxidoreductase (Decarboxylating) Ec:1.1.1.42
   Isocitrate + NADP+ ⇌ oxalatosuccinate(3-) + H+ + NADPH  (cytosol)
   Genes: 265669.14.peg.1577

3. Oxalosuccinate:NADP+ Oxidoreductase (Decarboxylating) Ec:1.1.1.42
   oxalatosuccinate(3-) + H+ → 2-Oxoglutarate + CO2  (cytosol)
   Genes: 265669.14.peg.1577

Subsystem: Unassigned